Penicillin and cephalosporin biosynthesis in Bacillus amyloliquefaciens TA208
Subsystem of Path2Models BMID000000140273, a genome-scale metabolic model of Bacillus amyloliquefaciens TA208. It holds 2 reactions and 2 genes.
The model assigns no subsystems; reactions are grouped by the KEGG pathway of their KEGG reaction, so a group may be only a fragment of its pathway. Arrows are two-way because the pipeline did not curate directions.

reaction | equation | compartment | EC | gene rule | PMID
MNXR60099_i: Penicillin hydrolase | H2O + penicillin ⇌ penicilloic acid | intracellular | 3.5.2.6 | BAMTA208_11135 | -
MNXR6503_i: Cephalosporin-C acetylhdrolase | H(+) + deacetylcephalosporin C(1-) + acetate ⇌ cephalosporin C(1-) + H2O | intracellular | 3.1.1.41 | BAMTA208_01460 | -